# Microbial metabolism in diverse environments - Pseudomonas sp. DTU12.3
KEGG pathway psdu01120
Organism: Pseudomonas sp. DTU12.3 (Prokaryotes > Bacteria > other Gammaproteobacteria > Pseudomonas)
Projected from a reference pathway through KEGG orthologs, so not all of it need apply to this organism.
Only part of this genome's gene assignments is listed here.
Class: Pathway map

## Pentose phosphate pathway, oxidative phase, glucose-6P => ribulose-5P (module M00006, partly present)
(1) beta-D-Glucose 6-phosphate <=> D-Glucono-1,5-lactone 6-phosphate. Reaction R02736 or R10907.
(2) D-Glucono-1,5-lactone 6-phosphate <=> 6-Phospho-D-gluconate. D-Glucono-1,5-lactone 6-phosphate + H2O <=> 6-Phospho-D-gluconate (R02035, EC 3.1.1.31). Catalysed by 6-phosphogluconolactonase: pgl (C2E19_22880).
(3) 6-Phospho-D-gluconate <=> D-Ribulose 5-phosphate. 6-Phospho-D-gluconate + NADP+ <=> D-Ribulose 5-phosphate + CO2 + NADPH + H+ (R01528, EC 1.1.1.44). Catalysed by 6-phosphogluconate dehydrogenase: gnd (C2E19_14760). Alternatively: 6-Phospho-D-gluconate + NAD+ <=> D-Ribulose 5-phosphate + CO2 + NADH + H+ (R10221, EC 1.1.1.343). Catalysed by 6-phosphogluconate dehydrogenase: gnd.

## Further reactions
* 3-Hydroxypropionyl-CoA <=> Propenoyl-CoA. 3-Hydroxypropionyl-CoA <=> Propenoyl-CoA + H2O (R03045, EC 4.2.1.17). Catalysed by 3-hydroxyacyl-CoA dehydrogenase / enoyl-CoA hydratase / 3-hydroxybutyryl-CoA epimerase / enoyl-CoA isomerase: fadB (C2E19_20330).
* Succinate <=> Fumarate. Quinone + Succinate <=> Hydroquinone + Fumarate (R02164, EC 1.3.5.1). Catalysed by succinate dehydrogenase iron-sulfur subunit: sdhB (C2E19_09725).
* Crotonoyl-CoA <=> (S)-3-Hydroxybutanoyl-CoA. (S)-3-Hydroxybutanoyl-CoA <=> Crotonoyl-CoA + H2O (R03026, EC 4.2.1.17). Catalysed by 3-hydroxyacyl-CoA dehydrogenase / enoyl-CoA hydratase / 3-hydroxybutyryl-CoA epimerase / enoyl-CoA isomerase: fadB.
* (S)-3-Hydroxybutanoyl-CoA <=> Acetoacetyl-CoA. (S)-3-Hydroxybutanoyl-CoA + NAD+ <=> Acetoacetyl-CoA + NADH + H+ (R01975, EC 1.1.1.35). Catalysed by 3-hydroxyacyl-CoA dehydrogenase / enoyl-CoA hydratase / 3-hydroxybutyryl-CoA epimerase / enoyl-CoA isomerase: fadB.
* Acetoacetyl-CoA <=> Acetyl-CoA. 2 Acetyl-CoA <=> CoA + Acetoacetyl-CoA (R00238, EC 2.3.1.16). Catalysed by acetyl-CoA acyltransferase: C2E19_21450.
* Pyruvate <=> Oxaloacetate. ATP + Pyruvate + HCO3- <=> ADP + Orthophosphate + Oxaloacetate (R00344, EC 6.4.1.1). Catalysed by pyruvate carboxylase subunit B: oadA (C2E19_00665).
* Isocitrate <=> cis-Aconitate. Isocitrate <=> cis-Aconitate + H2O (R01900, EC 4.2.1.3). Catalysed by aconitate hydratase 2 / 2-methylisocitrate dehydratase: acnB (C2E19_17670).
* cis-Aconitate <=> Citrate. Citrate <=> cis-Aconitate + H2O (R01325, EC 4.2.1.3). Catalysed by aconitate hydratase 2 / 2-methylisocitrate dehydratase: acnB.
* 3-Phospho-D-glycerate <=> 3-Phospho-D-glyceroyl phosphate. ATP + 3-Phospho-D-glycerate <=> ADP + 3-Phospho-D-glyceroyl phosphate (R01512, EC 2.7.2.3). Catalysed by phosphoglycerate kinase: pgk (C2E19_27610).
* 5-Carboxy-2-pentenoyl-CoA <=> (3S)-3-Hydroxyadipyl-CoA. 5-Carboxy-2-pentenoyl-CoA + H2O <=> (3S)-3-Hydroxyadipyl-CoA (R06942, EC 4.2.1.17). Catalysed by 3-hydroxyacyl-CoA dehydrogenase / enoyl-CoA hydratase / 3-hydroxybutyryl-CoA epimerase / enoyl-CoA isomerase: fadB.
* (3S)-3-Hydroxyadipyl-CoA <=> 3-Oxoadipyl-CoA. (3S)-3-Hydroxyadipyl-CoA + NAD+ <=> 3-Oxoadipyl-CoA + NADH + H+ (R06941, EC 1.1.1.35). Catalysed by 3-hydroxyacyl-CoA dehydrogenase / enoyl-CoA hydratase / 3-hydroxybutyryl-CoA epimerase / enoyl-CoA isomerase: fadB.
* 3-Oxoadipyl-CoA <=> Succinyl-CoA. Succinyl-CoA + Acetyl-CoA <=> CoA + 3-Oxoadipyl-CoA (R00829, EC 2.3.1.16, 2.3.1.174). Catalysed by acetyl-CoA acyltransferase: C2E19_21450; 3-oxoadipyl-CoA thiolase: pcaF (C2E19_07975).
* 4-Phospho-L-aspartate <=> L-Aspartate 4-semialdehyde. L-Aspartate 4-semialdehyde + Orthophosphate + NADP+ <=> 4-Phospho-L-aspartate + NADPH + H+ (R02291, EC 1.2.1.11). Catalysed by aspartate-semialdehyde dehydrogenase: asd (C2E19_19790).
* 3-Oxopropanoate <=> Acetyl-CoA. 3-Oxopropanoate + CoA + NAD+ <=> Acetyl-CoA + CO2 + NADH + H+ (R00705, EC 1.2.1.18, 1.2.1.27). Catalysed by malonate-semialdehyde dehydrogenase (acetylating) / methylmalonate-semialdehyde dehydrogenase: mmsA (C2E19_04690), mmsA (C2E19_04760), mmsA (C2E19_12685).
* 3-Oxopropanoate <=> Acetyl-CoA. 3-Oxopropanoate + CoA + NADP+ <=> Acetyl-CoA + CO2 + NADPH + H+ (R00706, EC 1.2.1.18). Catalysed by malonate-semialdehyde dehydrogenase (acetylating) / methylmalonate-semialdehyde dehydrogenase: mmsA.
* 2-Oxo-2,3-dihydrofuran-5-acetate <=> 3-Oxoadipate. 2-Oxo-2,3-dihydrofuran-5-acetate + H2O <=> 3-Oxoadipate (R02991, EC 3.1.1.24). Catalysed by 3-oxoadipate enol-lactonase: pcaD (C2E19_08005).
* 2-Methylcitrate <=> 2-Methyl-trans-aconitate. 2-Methylcitrate <=> 2-Methyl-trans-aconitate + H2O (R11263, EC 4.2.1.117). Catalysed by 2-methylcitrate dehydratase (2-methyl-trans-aconitate forming): acnD (C2E19_10530).
* 2-Methyl-trans-aconitate <=> (Z)-But-2-ene-1,2,3-tricarboxylate (R11264, EC 5.3.3.-). Catalysed by 2-methylaconitate isomerase: prpF (C2E19_10535).
* (Z)-But-2-ene-1,2,3-tricarboxylate <=> (2S,3R)-3-Hydroxybutane-1,2,3-tricarboxylate. (2S,3R)-3-Hydroxybutane-1,2,3-tricarboxylate <=> (Z)-But-2-ene-1,2,3-tricarboxylate + H2O (R04425, EC 4.2.1.99). Catalysed by aconitate hydratase 2 / 2-methylisocitrate dehydratase: acnB.
* Fumarate + Acetoacetate <=> 4-Fumarylacetoacetate. Acetoacetate + Fumarate <=> 4-Fumarylacetoacetate + H2O (R01364, EC 3.7.1.2). Catalysed by fumarylacetoacetase: fahA (C2E19_06065).
* Pyruvate <=> Phosphoenolpyruvate. ATP + Pyruvate <=> ADP + Phosphoenolpyruvate (R00200, EC 2.7.1.40). Catalysed by pyruvate kinase: pyk (C2E19_09615), pyk (C2E19_23335).
* Pyruvate <=> Acetyl-CoA. Pyruvate + CoA + NAD+ <=> Acetyl-CoA + CO2 + NADH + H+ (R00209, EC 1.2.1.104). Catalysed by pyruvate dehydrogenase E1 component: aceE (C2E19_03485); dihydrolipoyl dehydrogenase: lpdA (C2E19_09740), lpdA (C2E19_18050).
* 2-Oxoglutarate <=> Succinyl-CoA. 2-Oxoglutarate + CoA + NAD+ <=> Succinyl-CoA + CO2 + NADH + H+ (R08549, EC 1.2.1.105). Catalysed by dihydrolipoyl dehydrogenase: lpdA.
* Uroporphyrinogen III <=> Precorrin 2. 2 S-Adenosyl-L-methionine + Uroporphyrinogen III <=> 2 S-Adenosyl-L-homocysteine + Precorrin 2 (R03194, EC 2.1.1.107). Catalysed by uroporphyrin-III C-methyltransferase / precorrin-2 dehydrogenase / sirohydrochlorin ferrochelatase: cobA (C2E19_18455); uroporphyrin-III C-methyltransferase: cobA (C2E19_10605).
* Precorrin 2 <=> Sirohydrochlorin. Precorrin 2 + NAD+ <=> Sirohydrochlorin + NADH + H+ (R03947, EC 1.3.1.76). Catalysed by uroporphyrin-III C-methyltransferase / precorrin-2 dehydrogenase / sirohydrochlorin ferrochelatase: cobA.
* 4-Maleylacetoacetate <=> 4-Fumarylacetoacetate (R03181, EC 5.2.1.2). Catalysed by maleylacetoacetate isomerase: maiA (C2E19_06070).
* 3,4-Dihydroxybenzoate <=> 3-Carboxy-cis,cis-muconate. 3,4-Dihydroxybenzoate + Oxygen <=> 3-Carboxy-cis,cis-muconate (R01631, EC 1.13.11.3). Catalysed by protocatechuate 3,4-dioxygenase, alpha subunit: pcaG (C2E19_07985); protocatechuate 3,4-dioxygenase, beta subunit: pcaH (C2E19_07980).
* 4-Hydroxybenzoate <=> 4-Hydroxybenzoyl-CoA. 4-Hydroxybenzoyl-CoA + H2O <=> 4-Hydroxybenzoate + CoA (R01301, EC 3.1.2.23). Catalysed by 4-hydroxybenzoyl-CoA thioesterase: ybgC (C2E19_23115).
* S-Formylglutathione <=> Formate. S-Formylglutathione + H2O <=> Formate + Glutathione (R00527, EC 3.1.2.12). Catalysed by S-formylglutathione hydrolase: fghA (C2E19_07185).
* 3-Hydroxypimeloyl-CoA <=> 3-Oxopimeloyl-CoA. 3-Hydroxypimeloyl-CoA + NAD+ <=> 3-Oxopimeloyl-CoA + NADH + H+ (R05305, EC 1.1.1.35). Catalysed by 3-hydroxyacyl-CoA dehydrogenase / enoyl-CoA hydratase / 3-hydroxybutyryl-CoA epimerase / enoyl-CoA isomerase: fadB.
* 3-Oxopimeloyl-CoA <=> Glutaryl-CoA. 3-Oxopimeloyl-CoA + CoA <=> Glutaryl-CoA + Acetyl-CoA (R05586, EC 2.3.1.16). Catalysed by acetyl-CoA acyltransferase: C2E19_21450.
* (S)-Allantoin <=> Allantoate. (S)-Allantoin + H2O <=> Allantoate (R02425, EC 3.5.2.5). Catalysed by allantoinase: puuE (C2E19_10210).
* Allantoate <=> (S)-Ureidoglycolate + Urea. Allantoate + H2O <=> (S)-Ureidoglycolate + Urea (R02422, EC 3.5.3.4). Catalysed by allantoicase: alc (C2E19_10200).
* Urea <=> HCO3- + Ammonia. Urea + 2 H2O <=> HCO3- + 2 Ammonia (R13420, EC 3.5.1.5). Catalysed by urease subunit alpha: ureC (C2E19_04120); urease subunit gamma: ureA (C2E19_04140).
* 3'-Phosphoadenylyl sulfate <=> Adenylyl sulfate. 3'-Phosphoadenylyl sulfate + H2O <=> Adenylyl sulfate + Orthophosphate (R00508, EC 3.1.3.7). Catalysed by 3'(2'), 5'-bisphosphate nucleotidase: cysQ (C2E19_02510).
* O-Phospho-L-serine <=> L-Serine. O-Phospho-L-serine + H2O <=> L-Serine + Orthophosphate (R00582, EC 3.1.3.3). Catalysed by phosphoserine phosphatase: serB (C2E19_03710); phosphoserine / homoserine phosphotransferase: thrH (C2E19_10480).
* Ethanol <=> Acetaldehyde. Ethanol + NADP+ <=> Acetaldehyde + NADPH + H+ (R00746, EC 1.1.1.2). Catalysed by alcohol dehydrogenase (NADP+): C2E19_21570.
* Butanoyl-CoA <=> Crotonoyl-CoA. Butanoyl-CoA + FAD <=> FADH2 + Crotonoyl-CoA (R01175, EC 1.3.8.1). Catalysed by butyryl-CoA dehydrogenase: C2E19_15700.
* 2-Deoxy-5-keto-D-gluconic acid <=> 2-Deoxy-5-keto-D-gluconic acid 6-phosphate. 2-Deoxy-5-keto-D-gluconic acid + ATP <=> 2-Deoxy-5-keto-D-gluconic acid 6-phosphate + ADP (R05661, EC 2.7.1.92). Catalysed by 5-dehydro-2-deoxygluconokinase: iolC (C2E19_12665).
* Pyridoxamine <=> Pyridoxal. Pyridoxamine + H2O + Oxygen <=> Pyridoxal + Ammonia + Hydrogen peroxide (R01710, EC 1.4.3.5). Catalysed by pyridoxamine 5'-phosphate oxidase: pdxH (C2E19_07765).
* Pyridoxine <=> Pyridoxal. Pyridoxine + Oxygen <=> Pyridoxal + Hydrogen peroxide (R01711, EC 1.4.3.5). Catalysed by pyridoxamine 5'-phosphate oxidase: pdxH.
* L-Homoserine <=> O-Phospho-L-homoserine. ATP + L-Homoserine <=> ADP + O-Phospho-L-homoserine (R01771, EC 2.7.1.39). Catalysed by phosphoserine / homoserine phosphotransferase: thrH.
* O-Phospho-L-homoserine <=> L-Threonine. O-Phospho-L-homoserine + H2O <=> L-Threonine + Orthophosphate (R01466, EC 4.2.3.1). Catalysed by threonine synthase: C2E19_06670.
* 7-Methyl-3-oxo-6-octenoyl-CoA <=> 5-Methylhex-4-enoyl-CoA + Acetyl-CoA. 7-Methyl-3-oxo-6-octenoyl-CoA + CoA <=> 5-Methylhex-4-enoyl-CoA + Acetyl-CoA (R08091, EC 2.3.1.16). Catalysed by acetyl-CoA acyltransferase: C2E19_21450.
* (2E)-5-Methylhexa-2,4-dienoyl-CoA <=> 3-Hydroxy-5-methylhex-4-enoyl-CoA. (2E)-5-Methylhexa-2,4-dienoyl-CoA + H2O <=> 3-Hydroxy-5-methylhex-4-enoyl-CoA (R08093, EC 4.2.1.17). Catalysed by 3-hydroxyacyl-CoA dehydrogenase / enoyl-CoA hydratase / 3-hydroxybutyryl-CoA epimerase / enoyl-CoA isomerase: fadB.
* 3-Hydroxy-5-methylhex-4-enoyl-CoA <=> 5-Methyl-3-oxo-4-hexenoyl-CoA. 3-Hydroxy-5-methylhex-4-enoyl-CoA + NAD+ <=> 5-Methyl-3-oxo-4-hexenoyl-CoA + NADH + H+ (R08094, EC 1.1.1.35). Catalysed by 3-hydroxyacyl-CoA dehydrogenase / enoyl-CoA hydratase / 3-hydroxybutyryl-CoA epimerase / enoyl-CoA isomerase: fadB.
* 5-Methyl-3-oxo-4-hexenoyl-CoA <=> 3-Methylcrotonyl-CoA. 5-Methyl-3-oxo-4-hexenoyl-CoA + CoA <=> 3-Methylcrotonyl-CoA + Acetyl-CoA (R08095, EC 2.3.1.16). Catalysed by acetyl-CoA acyltransferase: C2E19_21450.
* 2,3,4,5-Tetrahydrodipicolinate <=> N-Succinyl-2-L-amino-6-oxoheptanedioate. Succinyl-CoA + 2,3,4,5-Tetrahydrodipicolinate + H2O <=> CoA + N-Succinyl-2-L-amino-6-oxoheptanedioate (R04365, EC 2.3.1.117). Catalysed by 2,3,4,5-tetrahydropyridine-2,6-dicarboxylate N-succinyltransferase: dapD (C2E19_07020).
* Benzoylacetyl-CoA <=> Benzoyl-CoA. Benzoylacetyl-CoA + CoA <=> Benzoyl-CoA + Acetyl-CoA (R05506, EC 2.3.1.16). Catalysed by acetyl-CoA acyltransferase: C2E19_21450.
* Methanesulfonic acid <=> Sulfite. Methanesulfonic acid + Reduced FMN + Oxygen <=> FMN + Sulfite + H2O + Formaldehyde (R10206, EC 1.14.14.34, 1.14.14.5). Catalysed by alkanesulfonate monooxygenase: ssuD (C2E19_20585), ssuD (C2E19_28400).
* 3,24-Dioxocholest-4-en-26-oyl-CoA <=> 3-Oxochol-4-en-24-oyl-CoA. 3,24-Dioxocholest-4-en-26-oyl-CoA + CoA <=> 3-Oxochol-4-en-24-oyl-CoA + Propanoyl-CoA (R13467, EC 2.3.1.16). Catalysed by acetyl-CoA acyltransferase: C2E19_21450.
* 3,22-Dioxochol-4-en-24-oyl-CoA <=> 3-Oxopregnene-20-carboxyl-CoA. 3,22-Dioxochol-4-en-24-oyl-CoA + CoA <=> 3-Oxopregnene-20-carboxyl-CoA + Acetyl-CoA (R13471, EC 2.3.1.16). Catalysed by acetyl-CoA acyltransferase: C2E19_21450.
* 3-[(3aS,4S,5R,7aS)-5-Hydroxy-7a-methyl-1-oxooctahydro-1H-inden-4-yl]-3-oxopropanoyl-CoA <=> (3aS,4S,5R,7aS)-5-Hydroxy-7a-methyl-1-oxooctahydro-1H-indene-4-carboxyl-CoA + Acetyl-CoA. 3-[(3aS,4S,5R,7aS)-5-Hydroxy-7a-methyl-1-oxooctahydro-1H-inden-4-yl]-3-oxopropanoyl-CoA + CoA <=> (3aS,4S,5R,7aS)-5-Hydroxy-7a-methyl-1-oxooctahydro-1H-indene-4-carboxyl-CoA + Acetyl-CoA (R13479, EC 2.3.1.16). Catalysed by acetyl-CoA acyltransferase: C2E19_21450.
* 9-Carboxy-6-methyl-3,7-dioxononanoyl-CoA <=> 7-Carboxy-4-methyl-5-oxoheptanoyl-CoA. 9-Carboxy-6-methyl-3,7-dioxononanoyl-CoA + CoA <=> 7-Carboxy-4-methyl-5-oxoheptanoyl-CoA + Acetyl-CoA (R13483, EC 2.3.1.16). Catalysed by acetyl-CoA acyltransferase: C2E19_21450.

## Other genes on the map
* fdx (C2E19_24115): ferredoxin, 2Fe-2S [K04755]
* sfnG (C2E19_15760): dimethylsulfone monooxygenase [K17228; EC 1.14.14.35]

## Modules complete in this genome
* Methylcitrate cycle (M00982)
